Pathway: Terpenoid backbone biosynthesis - Pseudomonas sp. Y39-6
KEGG pathway psyq00900
Organism: Pseudomonas sp. Y39-6 (Prokaryotes > Bacteria > other Gammaproteobacteria > Pseudomonas)
The steps and any description are KEGG's general ones. This genome's genes are matched to them by orthology.
Class: Metabolism > Metabolism of terpenoids and polyketides

C5 isoprenoid biosynthesis, non-mevalonate pathway (module M00096, partly present)
(1) D-Glyceraldehyde 3-phosphate + Pyruvate <=> 1-Deoxy-D-xylulose 5-phosphate. Pyruvate + D-Glyceraldehyde 3-phosphate <=> 1-Deoxy-D-xylulose 5-phosphate + CO2 (R05636, EC 2.2.1.7). Catalysed by 1-deoxy-D-xylulose-5-phosphate synthase: dxs (HXW90_28010).
(2) 1-Deoxy-D-xylulose 5-phosphate => 2-C-Methyl-D-erythritol 4-phosphate. 2-C-Methyl-D-erythritol 4-phosphate + NADP+ <=> 1-Deoxy-D-xylulose 5-phosphate + NADPH + H+ (R05688, EC 1.1.1.267). Catalysed by 1-deoxy-D-xylulose-5-phosphate reductoisomerase: HXW90_07090.
(3) 2-C-Methyl-D-erythritol 4-phosphate => 4-(Cytidine 5'-diphospho)-2-C-methyl-D-erythritol. 2-C-Methyl-D-erythritol 4-phosphate + CTP <=> 4-(Cytidine 5'-diphospho)-2-C-methyl-D-erythritol + Diphosphate (R05633, EC 2.7.7.60). Catalysed by 2-C-methyl-D-erythritol 4-phosphate cytidylyltransferase: ispD (HXW90_07170).
(4) 4-(Cytidine 5'-diphospho)-2-C-methyl-D-erythritol => 2-Phospho-4-(cytidine 5'-diphospho)-2-C-methyl-D-erythritol. 4-(Cytidine 5'-diphospho)-2-C-methyl-D-erythritol + ATP <=> 2-Phospho-4-(cytidine 5'-diphospho)-2-C-methyl-D-erythritol + ADP (R05634, EC 2.7.1.148). Catalysed by 4-diphosphocytidyl-2-C-methyl-D-erythritol kinase: ispE (HXW90_03790).
(5) 2-Phospho-4-(cytidine 5'-diphospho)-2-C-methyl-D-erythritol => 2-C-Methyl-D-erythritol 2,4-cyclodiphosphate. 2-Phospho-4-(cytidine 5'-diphospho)-2-C-methyl-D-erythritol <=> 2-C-Methyl-D-erythritol 2,4-cyclodiphosphate + CMP (R05637, EC 4.6.1.12). Catalysed by 2-C-methyl-D-erythritol 2,4-cyclodiphosphate synthase: ispF (HXW90_07190).
(6) 2-C-Methyl-D-erythritol 2,4-cyclodiphosphate => 1-Hydroxy-2-methyl-2-butenyl 4-diphosphate. 2-C-Methyl-D-erythritol 2,4-cyclodiphosphate + 2 Reduced ferredoxin <=> 1-Hydroxy-2-methyl-2-butenyl 4-diphosphate + H2O + 2 Oxidized ferredoxin (R08689, EC 1.17.7.1). Catalysed by (E)-4-hydroxy-3-methylbut-2-enyl-diphosphate synthase: ispG (HXW90_25835). Alternatively: 1-Hydroxy-2-methyl-2-butenyl 4-diphosphate + H2O + Oxidized flavodoxin <=> 2-C-Methyl-D-erythritol 2,4-cyclodiphosphate + Reduced flavodoxin (R10859, EC 1.17.7.3). Catalysed by (E)-4-hydroxy-3-methylbut-2-enyl-diphosphate synthase: ispG.
(7) 1-Hydroxy-2-methyl-2-butenyl 4-diphosphate => Isopentenyl diphosphate. 1-Hydroxy-2-methyl-2-butenyl 4-diphosphate + 2 Reduced ferredoxin + 2 H+ <=> Isopentenyl diphosphate + 2 Oxidized ferredoxin + H2O (R05884, EC 1.17.7.4). Catalysed by 4-hydroxy-3-methylbut-2-en-1-yl diphosphate reductase: ispH (HXW90_03975).
(8) Isopentenyl diphosphate <=> Dimethylallyl diphosphate. Reaction R01123. No gene is listed for this step.

C10-C20 isoprenoid biosynthesis, bacteria (module M00364, partly present)
(1) Dimethylallyl diphosphate + Isopentenyl diphosphate => Geranyl diphosphate. Dimethylallyl diphosphate + Isopentenyl diphosphate <=> Diphosphate + Geranyl diphosphate (R01658, EC 2.5.1.1). Catalysed by geranylgeranyl diphosphate synthase, type II: ispA (HXW90_28005).
(2) Geranyl diphosphate + Isopentenyl diphosphate => trans,trans-Farnesyl diphosphate. Geranyl diphosphate + Isopentenyl diphosphate <=> Diphosphate + trans,trans-Farnesyl diphosphate (R02003, EC 2.5.1.10). Catalysed by geranylgeranyl diphosphate synthase, type II: ispA.
(3) trans,trans-Farnesyl diphosphate + Isopentenyl diphosphate => Geranylgeranyl diphosphate. trans,trans-Farnesyl diphosphate + Isopentenyl diphosphate <=> Diphosphate + Geranylgeranyl diphosphate (R02061, EC 2.5.1.29). Catalysed by geranylgeranyl diphosphate synthase, type II: ispA.

Further reactions
Acetyl-CoA <=> Acetoacetyl-CoA. 2 Acetyl-CoA <=> CoA + Acetoacetyl-CoA (R00238, EC 2.3.1.9). Catalysed by acetyl-CoA C-acetyltransferase: HXW90_03115, HXW90_11080, HXW90_12015, HXW90_15690, HXW90_16850, HXW90_23810.
trans-Anhydromevalonate 5-phosphate => Isopentenyl phosphate. trans-Anhydromevalonate 5-phosphate <=> Isopentenyl phosphate + CO2 (R12895, EC 4.1.1.126). Catalysed by flavin prenyltransferase: HXW90_27830.
1-Hydroxy-2-methyl-2-butenyl 4-diphosphate => Dimethylallyl diphosphate. Dimethylallyl diphosphate + 2 Oxidized ferredoxin + H2O <=> 1-Hydroxy-2-methyl-2-butenyl 4-diphosphate + 2 Reduced ferredoxin + 2 H+ (R08210, EC 1.17.7.4). Catalysed by 4-hydroxy-3-methylbut-2-en-1-yl diphosphate reductase: ispH.
trans,trans-Farnesyl diphosphate => di-trans,poly-cis-Undecaprenyl diphosphate. trans,trans-Farnesyl diphosphate + 8 Isopentenyl diphosphate <=> di-trans,poly-cis-Undecaprenyl diphosphate + 8 Diphosphate (R06447, EC 2.5.1.31). Catalysed by undecaprenyl diphosphate synthase: uppS (HXW90_07080).
trans,trans-Farnesyl diphosphate => all-trans-Octaprenyl diphosphate. trans,trans-Farnesyl diphosphate + 5 Isopentenyl diphosphate <=> all-trans-Octaprenyl diphosphate + 5 Diphosphate (R09248, EC 2.5.1.90). Catalysed by octaprenyl-diphosphate synthase: HXW90_26365.
